Cardiolipin Biosynthesis CL(19:iso/17:0cycw7/19:iso/17:0cycw7) (SMP0668665)

Organism: Escherichia coli (strain K12)
Category: Metabolite Pathway / Metabolic
Propagated by homology from SMP0631095

Description:
Phospholipids are membrane components in E. coli. The major phospholipids of E. coli are phosphatidylethanolamine, phosphatidylglycerol, and cardiolipin. All phospholipids contain sn-glycerol-3-phosphate esterified with fatty acids at the sn-1 and sn-2 positions. The reaction starts from a glycerone phosphate (dihydroxyacetone phosphate) produced in glycolysis. The glycerone phosphate is transformed into an sn-glycerol 3-phosphate (glycerol 3 phosphate) by NADPH-driven glycerol-3-phosphate dehydrogenase. sn-Glycerol 3-phosphate is transformed to a 1-acyl-sn-glycerol 3-phosphate (lysophosphatidic acid). This can be achieved by an sn-glycerol-3-phosphate acyltransferase that interacts either with a long-chain acyl-CoA or with an acyl-[acp]. The 1-acyl-sn-glycerol 3-phosphate is transformed into a 1,2-diacyl-sn-glycerol 3-phosphate (phosphatidic acid) through a 1-acylglycerol-3-phosphate O-acyltransferase. This compound is then converted into a CPD-diacylglycerol through a CTP phosphatidate cytididyltransferase. CPD-diacylglycerol can be transformed either into an L-1-phosphatidylserine or an L-1-phosphatidylglycerol-phosphate through a phosphatidylserine synthase or a phosphatidylglycerophosphate synthase, respectively. The L-1-phosphatidylserine transforms into L-1-phosphatidylethanolamine through a phosphatidylserine decarboxylase. On the other hand, L-1-phosphatidylglycerol-phosphate gets transformed into an L-1-phosphatidyl-glycerol through a phosphatidylglycerophosphatase. These 2 products combine to produce a cardiolipin and an ethanolamine. The L-1 phosphatidyl-glycerol can also interact with cardiolipin synthase resulting in a glycerol and a cardiolipin.